Plant polysaccharide degradation in Salmonella enterica subsp enterica serovar Enteritidis str 648901 39 2
Subsystem of AGORA2 Salmonella enterica subsp enterica serovar Enteritidis str 648901 39 2, a genome-scale metabolic model of Salmonella enterica subsp enterica serovar Enteritidis str 648901 39 2, version 2.01. It holds 6 reactions and 4 genes.

1. UDP-apiose:apigenin 7-O-beta-D-glucoside 2-O-beta-D-apiofuranosyltransferase
   Apigenin 7-O-beta-D-glucoside + UDP-apiose ⇌ Apigenin 7-O-[beta-D-apiosyl-(1->2)-beta-D-glucoside] + H+ + UDP  (cytosol)
   Genes: SEEE1616_RS32210

2. arabinotriose arabinosidase, periplasmatic
   Arabinotriose + 2 H2O → 3 L-arabinose  (periplasm)

3. ATP:L-arabinose 1-phosphotransferase
   L-arabinose + ATP ⇌ ADP + beta-L-Arabinose 1-phosphate  (cytosol)
   Genes: SEEE1616_RS43680 or WP_000143967.1

4. a-galactosidase (melibiose), EC 3.2.1.22
   H2O + Melibiose → D-Galactose + D-glucose  (cytosol)
   Genes: SEEE1616_RS45905

5. a-galactosidase (stachyose), EC 3.2.1.22
   H2O + Stachyose ⇌ D-Galactose + Raffinose  (cytosol)
   Genes: SEEE1616_RS45905

6. Raffinose galactohydrolase, EC 3.2.1.22
   H2O + Raffinose → D-Galactose + Sucrose  (cytosol)
   Genes: SEEE1616_RS45905

Genes: SEEE1616_RS32210, SEEE1616_RS43680, WP_000143967.1, SEEE1616_RS45905